Gut microbiome atlas model msp_0854: One carbon pool by folate
Organism: [Clostridium] sp. CAG:349 (metagenomic species pangenome msp_0854)
14 reactions.
The model file names no subsystems; reactions are grouped by the subsystem or pathway that their identifiers have in BiGG, VMH, KEGG or MetaCyc, so a group may be only a fragment of its pathway.

reaction | equation | compartment | EC | gene rule | PMID
5,6,7,8-Tetrahydrofolate:NAD+ oxidoreductase | NADH + H+ + Dihydrofolate -> NAD + Tetrahydrofolate | cytosol | 1.5.1.3 | - | -
Formate:tetrahydrofolate ligase (ADP-forming) | ATP + Formate + Tetrahydrofolate -> ADP + Phosphate + 10-Formyltetrahydrofolate | cytosol | 3.5.4.9, 6.3.4.3 | - | -
5,10-Methenyltetrahydrofolate 5-hydrolase(decyclizing) | H2O + 5-10-Methenyltetrahydrofolate <-> H+ + 10-Formyltetrahydrofolate | cytosol | 3.5.4.9, 6.3.4.3 | - | -
10-Formyltetrahydrofolate:L-methionyl-tRNA N-formyltransferase | 10-Formyltetrahydrofolate + L-Methionyl-tRNA -> H+ + Tetrahydrofolate + N-Formylmethionyl-tRNA | cytosol | 2.1.2.9 | - | -
dihydrofolate reductase | 2 NADP + Tetrahydrofolate -> 2 NADPH + 2 H+ + Folate | cytosol | 1.5.1.3 | - | -
5,6,7,8-Tetrahydrofolate:NAD+ oxidoreductase | 2 NAD + Tetrahydrofolate <-> 2 NADH + 2 H+ + Folate | cytosol | 1.5.1.3 | - | -
5,6,7,8-Tetrahydrofolate:NADP+ oxidoreductase | NADPH + H+ + Dihydrofolate -> NADP + Tetrahydrofolate | cytosol | 1.5.1.3 | - | -
5,10-methylenetetrahydrofolate:NADP+ oxidoreductase | NADP + 5-10-Methylenetetrahydrofolate <-> NADPH + 5-10-Methenyltetrahydrofolate | cytosol | 1.5.1.5 | - | -
S-Aminomethyldihydrolipoylprotein:(6S)-tetrahydrofolate | H2O + 5-10-Methenyltetrahydrofolate <-> H+ + 5-Formyltetrahydrofolate | cytosol | 2.1.2.10 | - | -
5-Formyltetrahydrofolate cyclo-ligase (ADP-forming) | ATP + 5-Formyltetrahydrofolate -> ADP + Phosphate + 5-10-Methenyltetrahydrofolate | cytosol | 6.3.3.2 | - | -
rxn03005 | H2O + 5-10-Methenyltetrahydrofolate + GAR -> 2 H+ + Tetrahydrofolate + N-Formyl-GAR | cytosol | 2.1.2.2 | - | -
Dihydrofolate:NAD+ oxidoreductase | NAD + Dihydrofolate -> NADH + H+ + Folate | cytosol | 1.5.1.3 | - | -
Dihydrofolate:NADP+ oxidoreductase | NADP + Dihydrofolate -> NADPH + H+ + Folate | cytosol | 1.5.1.3 | - | -
5-methyltetrahydrofolate:NAD+ oxidoreductase | NADH + H+ + 5-10-Methylenetetrahydrofolate -> NAD + 5-Methyltetrahydrofolate | cytosol | 1.5.1.20 | - | -